One subsystem of allWorkspace (diCenzo-Lab/011_2023_Soybean_FBA), a genome-scale metabolic model of an organism or community that the file does not name: 650 reactions and 28 genes (part 1 of 4).
The model file names no subsystems; reactions are grouped by the subsystem or pathway that their identifiers have in BiGG, VMH, KEGG or MetaCyc, so a group may be only a fragment of its pathway.

- Leave_2-KETOGLUTARATE [mitochondrion] + Leave_2K-ADIPATE [cytosol] <=> Leave_2-KETOGLUTARATE [cytosol] + Leave_2K-ADIPATE [mitochondrion]. Leave R 2KG-2K-ADIPATE mc, no gene assigned.
- Leave_2-KETOGLUTARATE [mitochondrion] + Leave_MAL [cytosol] <=> Leave_2-KETOGLUTARATE [cytosol] + Leave_MAL [mitochondrion]. Leave R 2KG MAL mc, no gene assigned.
- Leave_2-KETOGLUTARATE [compartment p] + Leave_MAL [cytosol] <=> Leave_2-KETOGLUTARATE [cytosol] + Leave_MAL [compartment p]. Leave R 2KG MAL pc, no gene assigned.
- Leave_2-KETOGLUTARATE [mitochondrion] + Leave_SUC [cytosol] <=> Leave_2-KETOGLUTARATE [cytosol] + Leave_SUC [mitochondrion]. Leave R 2KG SUC mc, no gene assigned.
- Leave OXALACETIC ACID [mitochondrion] + Leave_SUC [cytosol] <=> Leave OXALACETIC ACID [cytosol] + Leave_SUC [mitochondrion]. Leave R OAA SUC mc, no gene assigned.
- Leave_Pi [cytosol] + Leave_SUC [mitochondrion] <=> Leave_Pi [mitochondrion] + Leave_SUC [cytosol]. Leave R SUC Pi mc, no gene assigned.
- 0.25 Leave_ATP [cytosol] + Leave_Pi [mitochondrion] => 0.25 Leave_ADP [cytosol] + 0.25 Leave_PROTON [cytosol] + 1.25 Leave_Pi [cytosol]. Leave R Pi H+ mc, no gene assigned.
- Leave_CIS-ACONITATE [cytosol] + Leave_MAL [mitochondrion] + Leave_PROTON [cytosol] <=> Leave_CIS-ACONITATE [mitochondrion] + Leave_MAL [cytosol] + Leave_PROTON [mitochondrion]. Leave R MAL ACONITATE mc, no gene assigned.
- Leave_MAL [mitochondrion] + Leave_PROTON [cytosol] + Leave_THREO-DS-ISO-CITRATE [cytosol] <=> Leave_MAL [cytosol] + Leave_PROTON [mitochondrion] + Leave_THREO-DS-ISO-CITRATE [mitochondrion]. Leave R MAL ISOCITRATE mc, no gene assigned.
- Leave_CIS-ACONITATE [cytosol] + Leave OXALACETIC ACID [mitochondrion] + Leave_PROTON [cytosol] <=> Leave_CIS-ACONITATE [mitochondrion] + Leave OXALACETIC ACID [cytosol] + Leave_PROTON [mitochondrion]. Leave R OAA ACONITATE mc, no gene assigned.
- Leave_CIT [cytosol] + Leave OXALACETIC ACID [mitochondrion] + Leave_PROTON [cytosol] <=> Leave_CIT [mitochondrion] + Leave OXALACETIC ACID [cytosol] + Leave_PROTON [mitochondrion]. Leave R OAA CIT mc, no gene assigned.
- 0.25 Leave_ATP [cytosol] + Leave_PROTON [mitochondrion] => 0.25 Leave_ADP [cytosol] + 1.25 Leave_PROTON [cytosol] + 0.25 Leave_Pi [cytosol]. Leave R PROTON mc, no gene assigned.
- Leave_PROTON [compartment p] + Leave_Pi [compartment p] <=> Leave_PROTON [cytosol] + Leave_Pi [cytosol]. Leave R Pi H+ pc, no gene assigned.
- 0.25 Leave_ATP [cytosol] + 0.75 Leave_PROTON [cytosol] => 0.25 Leave_ADP [cytosol] + Leave_PROTON [mitochondrion] + 0.25 Leave_Pi [cytosol]. Leave R PROTON cm, no gene assigned.
- Leave_ADP [cytosol] + Leave_ATP [compartment p] + Leave_Pi [cytosol] <=> Leave_ADP [compartment p] + Leave_ATP [cytosol] + Leave_Pi [compartment p]. Leave R ATP ADP Pi pc, no gene assigned.
- Leave_AMP [compartment x] + Leave_ATP [cytosol] <=> Leave_AMP [cytosol] + Leave_ATP [compartment x]. Leave R AMP ATP xc, no gene assigned.
- Leave_AMP [cytosol] + Leave_ATP [mitochondrion] <=> Leave_AMP [mitochondrion] + Leave_ATP [cytosol]. Leave R ATP AMP mc, no gene assigned.
- Leave ARACHIDIC ACID [cytosol] + Leave_ATP [cytosol] + Leave_WATER [cytosol] => Leave_ADP [cytosol] + Leave ARACHIDIC ACID [compartment x] + Leave_PROTON [cytosol] + Leave_Pi [cytosol]. Leave R ARACHIDIC ACID xc, no gene assigned.
- 0.25 Leave_ATP [cytosol] + 0.75 Leave_PROTON [cytosol] => 0.25 Leave_ADP [cytosol] + Leave_PROTON [compartment p] + 0.25 Leave_Pi [cytosol]. Leave R PROTON cp, no gene assigned.
- 0.25 Leave_ATP [cytosol] + Leave_PROTON [compartment p] => 0.25 Leave_ADP [cytosol] + 1.25 Leave_PROTON [cytosol] + 0.25 Leave_Pi [cytosol]. Leave R PROTON pc, no gene assigned.
- 0.25 Leave_ATP [cytosol] + 0.75 Leave_PROTON [cytosol] => 0.25 Leave_ADP [cytosol] + Leave_PROTON [compartment x] + 0.25 Leave_Pi [cytosol]. Leave R PROTON cx, no gene assigned.
- 0.25 Leave_ATP [cytosol] + Leave_PROTON [compartment x] => 0.25 Leave_ADP [cytosol] + 1.25 Leave_PROTON [cytosol] + 0.25 Leave_Pi [cytosol]. Leave R PROTON xc, no gene assigned.
- Leave_ADP [cytosol] + Leave_ATP [compartment x] <=> Leave_ADP [compartment x] + Leave_ATP [cytosol]. Leave R ATP ADP xc, no gene assigned.
- 2 Leave_ATP [cytosol] + Leave_PALMITATE [cytosol] + 2 Leave_WATER [cytosol] => 2 Leave_ADP [cytosol] + Leave_PALMITATE [compartment x] + 2 Leave_PROTON [cytosol] + 2 Leave_Pi [cytosol]. Leave R PALMITATE rev xc, no gene assigned.
- Leave_DIHYDROXY-ACETONE-PHOSPHATE [compartment p] + Leave_Pi [cytosol] <=> Leave_DIHYDROXY-ACETONE-PHOSPHATE [cytosol] + Leave_Pi [compartment p]. Leave R DHAP Pi pc, no gene assigned.
- Leave_PHOSPHO-ENOL-PYRUVATE [compartment p] + Leave_Pi [cytosol] <=> Leave_PHOSPHO-ENOL-PYRUVATE [cytosol] + Leave_Pi [compartment p]. Leave R PEP Pi pc, no gene assigned.
- Leave_Pi [cytosol] + Leave_XYLULOSE-5-PHOSPHATE [compartment p] <=> Leave_Pi [compartment p] + Leave_XYLULOSE-5-PHOSPHATE [cytosol]. Leave R X5P Pi pc, no gene assigned.
- 0.25 Leave_ATP [cytosol] + 0.75 Leave_Pi [cytosol] => 0.25 Leave_ADP [cytosol] + 0.25 Leave_PROTON [cytosol] + Leave_Pi [mitochondrion]. Leave R Pi H+ cm, no gene assigned.
- 0.25 Leave_ATP [cytosol] + 0.75 Leave_Pi [cytosol] => 0.25 Leave_ADP [cytosol] + 0.25 Leave_PROTON [cytosol] + Leave_Pi [compartment x]. Leave R Pi cx, no gene assigned.
- 0.25 Leave_ATP [cytosol] + Leave_Pi [compartment x] => 0.25 Leave_ADP [cytosol] + 0.25 Leave_PROTON [cytosol] + 1.25 Leave_Pi [cytosol]. Leave R Pi xc, no gene assigned.
- Leave_10-FORMYL-THF [cytosol] + 0.25 Leave_ATP [cytosol] => Leave_10-FORMYL-THF [compartment p] + 0.25 Leave_ADP [cytosol] + 0.25 Leave_PROTON [cytosol] + 0.25 Leave_Pi [cytosol]. Leave R 10-FORMYL-THF cp, no gene assigned.
- Leave_10-FORMYL-THF [compartment p] + 0.25 Leave_ATP [cytosol] => Leave_10-FORMYL-THF [cytosol] + 0.25 Leave_ADP [cytosol] + 0.25 Leave_PROTON [cytosol] + 0.25 Leave_Pi [cytosol]. Leave R 10-FORMYL-THF pc, no gene assigned.
- Leave_3-KETOBUTYRATE [cytosol] + 0.25 Leave_ATP [cytosol] => Leave_3-KETOBUTYRATE [mitochondrion] + 0.25 Leave_ADP [cytosol] + 0.25 Leave_PROTON [cytosol] + 0.25 Leave_Pi [cytosol]. Leave R 2KETOBUTYRYL-TRANS cm, no gene assigned.
- Leave_3-KETOBUTYRATE [mitochondrion] + 0.25 Leave_ATP [cytosol] => Leave_3-KETOBUTYRATE [cytosol] + 0.25 Leave_ADP [cytosol] + 0.25 Leave_PROTON [cytosol] + 0.25 Leave_Pi [cytosol]. Leave R 2KETOBUTYRYL-TRANS mc, no gene assigned.
- Leave_2-OXOBUTANOATE [cytosol] + 0.25 Leave_ATP [cytosol] => Leave_2-OXOBUTANOATE [compartment p] + 0.25 Leave_ADP [cytosol] + 0.25 Leave_PROTON [cytosol] + 0.25 Leave_Pi [cytosol]. Leave R 2OXOBUT-TRANS cp, no gene assigned.
- Leave_2-OXOBUTANOATE [compartment p] + 0.25 Leave_ATP [cytosol] => Leave_2-OXOBUTANOATE [cytosol] + 0.25 Leave_ADP [cytosol] + 0.25 Leave_PROTON [cytosol] + 0.25 Leave_Pi [cytosol]. Leave R 2OXOBUT-TRANS pc, no gene assigned.
- Leave_4-AMINO-BUTYRATE [cytosol] + 0.25 Leave_ATP [cytosol] => Leave_4-AMINO-BUTYRATE [mitochondrion] + 0.25 Leave_ADP [cytosol] + 0.25 Leave_PROTON [cytosol] + 0.25 Leave_Pi [cytosol]. Leave R 4-AMINO-BUTYRATE cm, no gene assigned.
- Leave_4-AMINO-BUTYRATE [mitochondrion] + 0.25 Leave_ATP [cytosol] => Leave_4-AMINO-BUTYRATE [cytosol] + 0.25 Leave_ADP [cytosol] + 0.25 Leave_PROTON [cytosol] + 0.25 Leave_Pi [cytosol]. Leave R 4-AMINO-BUTYRATE mc, no gene assigned.
- Leave_5-METHYL-THF [cytosol] + 0.25 Leave_ATP [cytosol] => Leave_5-METHYL-THF [compartment p] + 0.25 Leave_ADP [cytosol] + 0.25 Leave_PROTON [cytosol] + 0.25 Leave_Pi [cytosol]. Leave R 5-METHYL-THF cp, no gene assigned.
- Leave_5-METHYL-THF [compartment p] + 0.25 Leave_ATP [cytosol] => Leave_5-METHYL-THF [cytosol] + 0.25 Leave_ADP [cytosol] + 0.25 Leave_PROTON [cytosol] + 0.25 Leave_Pi [cytosol]. Leave R 5-METHYL-THF pc, no gene assigned.
- Leave_ACETALD [cytosol] + 0.25 Leave_ATP [cytosol] => Leave_ACETALD [mitochondrion] + 0.25 Leave_ADP [cytosol] + 0.25 Leave_PROTON [cytosol] + 0.25 Leave_Pi [cytosol]. Leave R ACETALD cm, no gene assigned.
- Leave_ACETALD [mitochondrion] + 0.25 Leave_ATP [cytosol] => Leave_ACETALD [cytosol] + 0.25 Leave_ADP [cytosol] + 0.25 Leave_PROTON [cytosol] + 0.25 Leave_Pi [cytosol]. Leave R ACETALD mc, no gene assigned.
- Leave_ACET [cytosol] + 0.25 Leave_ATP [cytosol] => Leave_ACET [mitochondrion] + 0.25 Leave_ADP [cytosol] + 0.25 Leave_PROTON [cytosol] + 0.25 Leave_Pi [cytosol]. Leave R ACET cm, no gene assigned.
- Leave_ACET [mitochondrion] + 0.25 Leave_ATP [cytosol] => Leave_ACET [cytosol] + 0.25 Leave_ADP [cytosol] + 0.25 Leave_PROTON [cytosol] + 0.25 Leave_Pi [cytosol]. Leave R ACET mc, no gene assigned.
- Leave_ACET [cytosol] + 0.25 Leave_ATP [cytosol] => Leave_ACET [compartment p] + 0.25 Leave_ADP [cytosol] + 0.25 Leave_PROTON [cytosol] + 0.25 Leave_Pi [cytosol]. Leave R ACET cp, no gene assigned.
- Leave_ACET [compartment p] + 0.25 Leave_ATP [cytosol] => Leave_ACET [cytosol] + 0.25 Leave_ADP [cytosol] + 0.25 Leave_PROTON [cytosol] + 0.25 Leave_Pi [cytosol]. Leave R ACET pc, no gene assigned.
- Leave_AMP [cytosol] + 0.25 Leave_ATP [cytosol] => 0.25 Leave_ADP [cytosol] + Leave_AMP [compartment p] + 0.25 Leave_PROTON [cytosol] + 0.25 Leave_Pi [cytosol]. Leave R AMP cp, no gene assigned.
- Leave_AMP [compartment p] + 0.25 Leave_ATP [cytosol] => 0.25 Leave_ADP [cytosol] + Leave_AMP [cytosol] + 0.25 Leave_PROTON [cytosol] + 0.25 Leave_Pi [cytosol]. Leave R AMP pc, no gene assigned.
- Leave_ARG [cytosol] + 0.25 Leave_ATP [cytosol] => 0.25 Leave_ADP [cytosol] + Leave_ARG [mitochondrion] + 0.25 Leave_PROTON [cytosol] + 0.25 Leave_Pi [cytosol]. Leave R ARG cm, no gene assigned.
- Leave_ARG [mitochondrion] + Leave_L-ORNITHINE [cytosol] <=> Leave_ARG [cytosol] + Leave_L-ORNITHINE [mitochondrion]. Leave R ARG ORNITHINE mc, no gene assigned.
- Leave_ARG [mitochondrion] + 0.25 Leave_ATP [cytosol] => 0.25 Leave_ADP [cytosol] + Leave_ARG [cytosol] + 0.25 Leave_PROTON [cytosol] + 0.25 Leave_Pi [cytosol]. Leave R ARG mc, no gene assigned.
- 0.25 Leave_ATP [cytosol] + Leave LINOLENIC ACID [cytosol] => 0.25 Leave_ADP [cytosol] + Leave LINOLENIC ACID [compartment p] + 0.25 Leave_PROTON [mitochondrion] + 0.25 Leave_Pi [mitochondrion]. Leave R Alpha-Linolenate cp, no gene assigned.
- 0.25 Leave_ATP [cytosol] + Leave LINOLENIC ACID [compartment p] => 0.25 Leave_ADP [cytosol] + 0.25 Leave_PROTON [mitochondrion] + 0.25 Leave_Pi [mitochondrion] + Leave LINOLENIC ACID [cytosol]. Leave R Alpha-Linolenate pc, no gene assigned.
- 0.25 Leave_ATP [cytosol] + Leave_CPD-4211 [cytosol] => 0.25 Leave_ADP [cytosol] + Leave_CPD-4211 [compartment x] + 0.25 Leave_PROTON [cytosol] + 0.25 Leave_Pi [cytosol]. Leave R CPD-4211 cx, no gene assigned.
- 0.25 Leave_ATP [cytosol] + Leave_CPD-4211 [compartment x] => 0.25 Leave_ADP [cytosol] + Leave_CPD-4211 [cytosol] + 0.25 Leave_PROTON [cytosol] + 0.25 Leave_Pi [cytosol]. Leave R CPD-4211 xc, no gene assigned.
- 0.25 Leave_ATP [cytosol] + Leave_CPD-499 [cytosol] => 0.25 Leave_ADP [cytosol] + Leave_CPD-499 [compartment x] + 0.25 Leave_PROTON [cytosol] + 0.25 Leave_Pi [cytosol]. Leave R CPD-499 cx, no gene assigned.
- 0.25 Leave_ATP [cytosol] + Leave_CPD-499 [compartment x] => 0.25 Leave_ADP [cytosol] + Leave_CPD-499 [cytosol] + 0.25 Leave_PROTON [cytosol] + 0.25 Leave_Pi [cytosol]. Leave R CPD-499 xc, no gene assigned.
- 0.25 Leave_ATP [cytosol] + Leave_CYS [cytosol] => 0.25 Leave_ADP [cytosol] + Leave_CYS [mitochondrion] + 0.25 Leave_PROTON [cytosol] + 0.25 Leave_Pi [cytosol]. Leave R CYS cm, no gene assigned.
- 0.25 Leave_ATP [cytosol] + Leave_CYS [mitochondrion] => 0.25 Leave_ADP [cytosol] + Leave_CYS [cytosol] + 0.25 Leave_PROTON [cytosol] + 0.25 Leave_Pi [cytosol]. Leave R CYS mc, no gene assigned.
- 0.25 Leave_ATP [cytosol] + Leave_CYS [cytosol] => 0.25 Leave_ADP [cytosol] + Leave_CYS [compartment p] + 0.25 Leave_PROTON [cytosol] + 0.25 Leave_Pi [cytosol]. Leave R CYS cp, no gene assigned.
- 0.25 Leave_ATP [cytosol] + Leave_CYS [compartment p] => 0.25 Leave_ADP [cytosol] + Leave_CYS [cytosol] + 0.25 Leave_PROTON [cytosol] + 0.25 Leave_Pi [cytosol]. Leave R CYS pc, no gene assigned.
- 0.25 Leave_ATP [cytosol] + Leave_DELTA3-ISOPENTENYL-PP [cytosol] => 0.25 Leave_ADP [cytosol] + Leave_DELTA3-ISOPENTENYL-PP [compartment p] + 0.25 Leave_PROTON [cytosol] + 0.25 Leave_Pi [cytosol]. Leave R DELTA3-ISOPENTENYL-PP cp, no gene assigned.
- 0.25 Leave_ATP [cytosol] + Leave_DELTA3-ISOPENTENYL-PP [compartment p] => 0.25 Leave_ADP [cytosol] + Leave_DELTA3-ISOPENTENYL-PP [cytosol] + 0.25 Leave_PROTON [cytosol] + 0.25 Leave_Pi [cytosol]. Leave R DELTA3-ISOPENTENYL-PP pc, no gene assigned.
- 0.25 Leave_ATP [cytosol] + Leave_DELTA3-ISOPENTENYL-PP [cytosol] => 0.25 Leave_ADP [cytosol] + Leave_DELTA3-ISOPENTENYL-PP [compartment x] + 0.25 Leave_PROTON [cytosol] + 0.25 Leave_Pi [cytosol]. Leave R DELTA3-ISOPENTENYL-PP cx, no gene assigned.
- 0.25 Leave_ATP [cytosol] + Leave_DELTA3-ISOPENTENYL-PP [compartment x] => 0.25 Leave_ADP [cytosol] + Leave_DELTA3-ISOPENTENYL-PP [cytosol] + 0.25 Leave_PROTON [cytosol] + 0.25 Leave_Pi [cytosol]. Leave R DELTA3-ISOPENTENYL-PP xc, no gene assigned.
- 0.25 Leave_ATP [cytosol] + Leave_DI-H-OROTATE [cytosol] => 0.25 Leave_ADP [cytosol] + Leave_DI-H-OROTATE [compartment p] + 0.25 Leave_PROTON [cytosol] + 0.25 Leave_Pi [cytosol]. Leave R DI-H-OROTATE cp, no gene assigned.
- 0.25 Leave_ATP [cytosol] + Leave_DI-H-OROTATE [compartment p] => 0.25 Leave_ADP [cytosol] + Leave_DI-H-OROTATE [cytosol] + 0.25 Leave_PROTON [cytosol] + 0.25 Leave_Pi [cytosol]. Leave R DI-H-OROTATE pc, no gene assigned.
- 0.25 Leave_ATP [cytosol] + Leave_DUMP [cytosol] => 0.25 Leave_ADP [cytosol] + Leave_DUMP [mitochondrion] + 0.25 Leave_PROTON [cytosol] + 0.25 Leave_Pi [cytosol]. Leave R DUMP cm, no gene assigned.
- 0.25 Leave_ATP [cytosol] + Leave_DUMP [mitochondrion] => 0.25 Leave_ADP [cytosol] + Leave_DUMP [cytosol] + 0.25 Leave_PROTON [cytosol] + 0.25 Leave_Pi [cytosol]. Leave R DUMP mc, no gene assigned.
- 0.25 Leave_ATP [cytosol] + Leave_FORMATE [cytosol] => 0.25 Leave_ADP [cytosol] + Leave_FORMATE [compartment p] + 0.25 Leave_PROTON [cytosol] + 0.25 Leave_Pi [cytosol]. Leave R FORMATE cp, no gene assigned.
- 0.25 Leave_ATP [cytosol] + Leave_FORMATE [compartment p] => 0.25 Leave_ADP [cytosol] + Leave_FORMATE [cytosol] + 0.25 Leave_PROTON [cytosol] + 0.25 Leave_Pi [cytosol]. Leave R FORMATE pc, no gene assigned.
- 0.25 Leave_ATP [cytosol] + Leave_FUM [cytosol] => 0.25 Leave_ADP [cytosol] + Leave_FUM [compartment p] + 0.25 Leave_PROTON [cytosol] + 0.25 Leave_Pi [cytosol]. Leave R FUM cp, no gene assigned.
- 0.25 Leave_ATP [cytosol] + Leave_FUM [compartment p] => 0.25 Leave_ADP [cytosol] + Leave_FUM [cytosol] + 0.25 Leave_PROTON [cytosol] + 0.25 Leave_Pi [cytosol]. Leave R FUM pc, no gene assigned.
- 0.25 Leave_ATP [cytosol] + Leave_GLT [cytosol] => 0.25 Leave_ADP [cytosol] + Leave_GLT [compartment x] + 0.25 Leave_PROTON [cytosol] + 0.25 Leave_Pi [cytosol]. Leave R GLT cx, no gene assigned.
- 0.25 Leave_ATP [cytosol] + Leave_GLT [compartment x] => 0.25 Leave_ADP [cytosol] + Leave_GLT [cytosol] + 0.25 Leave_PROTON [cytosol] + 0.25 Leave_Pi [cytosol]. Leave R GLT xc, no gene assigned.
- Leave_GLN [mitochondrion] + Leave_GLT [cytosol] <=> Leave_GLN [cytosol] + Leave_GLT [mitochondrion]. Leave R GLN GLU mc, no gene assigned.
- Leave_GLN [compartment p] + Leave_GLT [cytosol] <=> Leave_GLN [cytosol] + Leave_GLT [compartment p]. Leave R GLN GLU pc, no gene assigned.
- Leave_GLT [compartment p] + Leave_MAL [cytosol] <=> Leave_GLT [cytosol] + Leave_MAL [compartment p]. Leave R GLT MAL pc, no gene assigned.
- Leave_GLT [cytosol] + Leave_PRO [mitochondrion] <=> Leave_GLT [mitochondrion] + Leave_PRO [cytosol]. Leave R PRO GLU mc, no gene assigned.
- 0.25 Leave_ATP [cytosol] + Leave_PRO [cytosol] => 0.25 Leave_ADP [cytosol] + 0.25 Leave_PROTON [cytosol] + Leave_PRO [mitochondrion] + 0.25 Leave_Pi [cytosol]. Leave R PRO cm, no gene assigned.
- 0.25 Leave_ATP [cytosol] + Leave_PRO [mitochondrion] => 0.25 Leave_ADP [cytosol] + 0.25 Leave_PROTON [cytosol] + Leave_PRO [cytosol] + 0.25 Leave_Pi [cytosol]. Leave R PRO mc, no gene assigned.
- 0.25 Leave_ATP [cytosol] + Leave_PRO [cytosol] => 0.25 Leave_ADP [cytosol] + 0.25 Leave_PROTON [cytosol] + Leave_PRO [compartment p] + 0.25 Leave_Pi [cytosol]. Leave R PRO cp, no gene assigned.
- 0.25 Leave_ATP [cytosol] + Leave_PRO [compartment p] => 0.25 Leave_ADP [cytosol] + 0.25 Leave_PROTON [cytosol] + Leave_PRO [cytosol] + 0.25 Leave_Pi [cytosol]. Leave R PRO pc, no gene assigned.
- 0.25 Leave_ATP [cytosol] + Leave_GLYCERATE [cytosol] => 0.25 Leave_ADP [cytosol] + Leave_GLYCERATE [compartment p] + 0.25 Leave_PROTON [cytosol] + 0.25 Leave_Pi [cytosol]. Leave R GLYCERATE cp, no gene assigned.
- 0.25 Leave_ATP [cytosol] + Leave_GLYCERATE [compartment p] => 0.25 Leave_ADP [cytosol] + Leave_GLYCERATE [cytosol] + 0.25 Leave_PROTON [cytosol] + 0.25 Leave_Pi [cytosol]. Leave R GLYCERATE pc, no gene assigned.
- 0.25 Leave_ATP [cytosol] + Leave_GLYCERATE [cytosol] => 0.25 Leave_ADP [cytosol] + Leave_GLYCERATE [compartment x] + 0.25 Leave_PROTON [cytosol] + 0.25 Leave_Pi [cytosol]. Leave R Glycerate cx, no gene assigned.
- 0.25 Leave_ATP [cytosol] + Leave_GLYCERATE [compartment x] => 0.25 Leave_ADP [cytosol] + Leave_GLYCERATE [cytosol] + 0.25 Leave_PROTON [cytosol] + 0.25 Leave_Pi [cytosol]. Leave R Glycerate xc, no gene assigned.
- 0.25 Leave_ATP [cytosol] + Leave_GLYOX [cytosol] => 0.25 Leave_ADP [cytosol] + Leave_GLYOX [compartment p] + 0.25 Leave_PROTON [cytosol] + 0.25 Leave_Pi [cytosol]. Leave R GLYOX cp, no gene assigned.
- 0.25 Leave_ATP [cytosol] + Leave_GLYOX [compartment p] => 0.25 Leave_ADP [cytosol] + Leave_GLYOX [cytosol] + 0.25 Leave_PROTON [cytosol] + 0.25 Leave_Pi [cytosol]. Leave R GLYOX pc, no gene assigned.
- 0.25 Leave_ATP [cytosol] + Leave_GLYOX [cytosol] => 0.25 Leave_ADP [cytosol] + Leave_GLYOX [compartment x] + 0.25 Leave_PROTON [cytosol] + 0.25 Leave_Pi [cytosol]. Leave R GLYOX cx, no gene assigned.
- 0.25 Leave_ATP [cytosol] + Leave_GLYOX [compartment x] => 0.25 Leave_ADP [cytosol] + Leave_GLYOX [cytosol] + 0.25 Leave_PROTON [cytosol] + 0.25 Leave_Pi [cytosol]. Leave R GLYOX xc, no gene assigned.
- Leave_MAL [cytosol] + Leave OXALACETIC ACID [mitochondrion] <=> Leave_MAL [mitochondrion] + Leave OXALACETIC ACID [cytosol]. Leave R OAA MAL mc, no gene assigned.
- 0.25 Leave_ATP [cytosol] + Leave OXALACETIC ACID [cytosol] => 0.25 Leave_ADP [cytosol] + Leave OXALACETIC ACID [compartment x] + 0.25 Leave_PROTON [cytosol] + 0.25 Leave_Pi [cytosol]. Leave R OAA cx, no gene assigned.
- 0.25 Leave_ATP [cytosol] + Leave OXALACETIC ACID [compartment x] => 0.25 Leave_ADP [cytosol] + Leave OXALACETIC ACID [cytosol] + 0.25 Leave_PROTON [cytosol] + 0.25 Leave_Pi [cytosol]. Leave R OAA xc, no gene assigned.
- 0.25 Leave_ATP [cytosol] + Leave_MAL [cytosol] => 0.25 Leave_ADP [cytosol] + Leave_MAL [compartment x] + 0.25 Leave_PROTON [cytosol] + 0.25 Leave_Pi [cytosol]. Leave R MAL cx, no gene assigned.
- 0.25 Leave_ATP [cytosol] + Leave_MAL [compartment x] => 0.25 Leave_ADP [cytosol] + Leave_MAL [cytosol] + 0.25 Leave_PROTON [cytosol] + 0.25 Leave_Pi [cytosol]. Leave R MAL xc, no gene assigned.
- Leave_ASCORBATE [mitochondrion] + Leave_CPD-330 [cytosol] <=> Leave_ASCORBATE [cytosol] + Leave_CPD-330 [mitochondrion]. Leave R ASCORBATE CPD-330 mc, no gene assigned.
- Leave_CARBON-DIOXIDE [mitochondrion] <=> Leave_CARBON-DIOXIDE [cytosol]. Leave R CO2 mc, no gene assigned.
- Leave_CARBON-DIOXIDE [compartment p] <=> Leave_CARBON-DIOXIDE [cytosol]. Leave R CO2 pc, no gene assigned.
- Leave_CARBON-DIOXIDE [compartment x] <=> Leave_CARBON-DIOXIDE [cytosol]. Leave R CO2 xc, no gene assigned.
- Leave_G3P [cytosol] + Leave_GAP [compartment p] <=> Leave_G3P [compartment p] + Leave_GAP [cytosol]. Leave R GAP 3PGA pc, no gene assigned.
- Leave_CO-A [cytosol] + Leave_GLUTACONYL-COA [mitochondrion] <=> Leave_CO-A [mitochondrion] + Leave_GLUTACONYL-COA [cytosol]. Leave R GLUTACONYL-COA CO-A mc, no gene assigned.
- Leave_CO-A [cytosol] + Leave_GLUTACONYL-COA [compartment x] <=> Leave_CO-A [compartment x] + Leave_GLUTACONYL-COA [cytosol]. Leave R GLUTACONYL-COA CO-A xc, no gene assigned.
- Leave_WATER [compartment p] <=> Leave_WATER [cytosol]. Leave R H2O pc, no gene assigned.
- Leave_WATER [compartment x] <=> Leave_WATER [cytosol]. Leave R H2O xc, no gene assigned.
- Leave_OXYGEN-MOLECULE [mitochondrion] <=> Leave_OXYGEN-MOLECULE [cytosol]. Leave R O2 mc, no gene assigned.
- Leave_OXYGEN-MOLECULE [compartment p] <=> Leave_OXYGEN-MOLECULE [cytosol]. Leave R O2 pc, no gene assigned.
- Leave_OXYGEN-MOLECULE [compartment x] <=> Leave_OXYGEN-MOLECULE [cytosol]. Leave R O2 xc, no gene assigned.
- Leave_ADENOSYL-HOMO-CYS [cytosol] + Leave_S-ADENOSYLMETHIONINE [compartment p] <=> Leave_ADENOSYL-HOMO-CYS [compartment p] + Leave_S-ADENOSYLMETHIONINE [cytosol]. Leave R SAM SHAC pc, no gene assigned.
- Leave_Ubiquinols [cytosol] + Leave_Ubiquinones [mitochondrion] <=> Leave_Ubiquinols [mitochondrion] + Leave_Ubiquinones [cytosol]. Leave R UBIQUINONE UBIQUINOL mc, no gene assigned.
- Root_2-KETOGLUTARATE [mitochondrion] + Root_2K-ADIPATE [cytosol] <=> Root_2-KETOGLUTARATE [cytosol] + Root_2K-ADIPATE [mitochondrion]. Root R 2KG-2K-ADIPATE mc, no gene assigned.
- Root_2-KETOGLUTARATE [mitochondrion] + Root_CIT [cytosol] + Root_PROTON [cytosol] <=> Root_2-KETOGLUTARATE [cytosol] + Root_CIT [mitochondrion] + Root_PROTON [mitochondrion]. Root R 2KG CIT mc, no gene assigned.
- Root_CIS-ACONITATE [cytosol] + Root_CIT [mitochondrion] <=> Root_CIS-ACONITATE [mitochondrion] + Root_CIT [cytosol]. Root R CIT ACONITATE mc, no gene assigned.
- Root_CIT [cytosol] + Root_MAL [mitochondrion] + Root_PROTON [cytosol] <=> Root_CIT [mitochondrion] + Root_MAL [cytosol] + Root_PROTON [mitochondrion]. Root R MAL CIT mc, no gene assigned.
- Root_CIT [cytosol] + Root_PROTON [cytosol] + Root_SUC [mitochondrion] <=> Root_CIT [mitochondrion] + Root_PROTON [mitochondrion] + Root_SUC [cytosol]. Root R SUC CIT mc, no gene assigned.
- Root_CIS-ACONITATE [cytosol] + Root OXALACETIC ACID [mitochondrion] + Root_PROTON [cytosol] <=> Root_CIS-ACONITATE [mitochondrion] + Root OXALACETIC ACID [cytosol] + Root_PROTON [mitochondrion]. Root R OAA ACONITATE mc, no gene assigned.
- 0.25 Root_ATP [cytosol] + Root_PROTON [mitochondrion] => 0.25 Root_ADP [cytosol] + 1.25 Root_PROTON [cytosol] + 0.25 Root_Pi [cytosol]. Root R PROTON mc, no gene assigned.
- Root_PROTON [compartment p] + Root_Pi [compartment p] <=> Root_PROTON [cytosol] + Root_Pi [cytosol]. Root R Pi H+ pc, no gene assigned.
- 0.25 Root_ATP [cytosol] + 0.75 Root_PROTON [cytosol] => 0.25 Root_ADP [cytosol] + Root_PROTON [mitochondrion] + 0.25 Root_Pi [cytosol]. Root R PROTON cm, no gene assigned.
- Root_ADP [cytosol] + Root_ATP [compartment p] + Root_Pi [cytosol] <=> Root_ADP [compartment p] + Root_ATP [cytosol] + Root_Pi [compartment p]. Root R ATP ADP Pi pc, no gene assigned.
- Root_AMP [compartment x] + Root_ATP [cytosol] <=> Root_AMP [cytosol] + Root_ATP [compartment x]. Root R AMP ATP xc, no gene assigned.
- Root_AMP [cytosol] + Root_ATP [mitochondrion] <=> Root_AMP [mitochondrion] + Root_ATP [cytosol]. Root R ATP AMP mc, no gene assigned.
- Root_ADP [cytosol] + Root_ATP [mitochondrion] <=> Root_ADP [mitochondrion] + Root_ATP [cytosol]. Root R ATP ADP mc, no gene assigned.
- Root_ADP [cytosol] + Root_ATP [compartment x] <=> Root_ADP [compartment x] + Root_ATP [cytosol]. Root R ATP ADP xc, no gene assigned.
- Root_10-FORMYL-THF [cytosol] + 0.25 Root_ATP [cytosol] => Root_10-FORMYL-THF [compartment p] + 0.25 Root_ADP [cytosol] + 0.25 Root_PROTON [cytosol] + 0.25 Root_Pi [cytosol]. Root R 10-FORMYL-THF cp, no gene assigned.
- 0.25 Root_ATP [cytosol] + 0.75 Root_PROTON [cytosol] => 0.25 Root_ADP [cytosol] + Root_PROTON [compartment p] + 0.25 Root_Pi [cytosol]. Root R PROTON cp, no gene assigned.
- Root_Butanoyl-ACPs [compartment p] + Root_MALONYL-ACP [compartment p] + Root_PROTON [compartment p] => Root_3-oxo-hexanoyl-ACPs [compartment p] + Root_ACP [cytosol] + Root_CARBON-DIOXIDE [compartment p]. Root R RXN-9516 p, encoded by Root_GN7V-56671 or Root_GN7V-63542 or Root_GN7V-67204.
- Root_ACP [cytosol] + Root_MALONYL-COA [compartment p] => Root_CO-A [compartment p] + Root_MALONYL-ACP [compartment p]. Root R MALONYL-COA-ACP-TRANSACYL-RXN p, encoded by Root_GN7V-66194 or Root_GN7V-52895 or Root_GN7V-62419.
- Root_Hexanoyl-ACPs [compartment p] + Root_MALONYL-ACP [compartment p] + Root_PROTON [compartment p] => Root_3-Oxo-octanoyl-ACPs [compartment p] + Root_ACP [cytosol] + Root_CARBON-DIOXIDE [compartment p]. Root R RXN-9523 p, encoded by Root_GN7V-56671 or Root_GN7V-63542 or Root_GN7V-67204.
- Root_CARBON-DIOXIDE [compartment p] <=> Root_CARBON-DIOXIDE [cytosol]. Root R CO2 pc, no gene assigned.
- Root_CARBON-DIOXIDE [mitochondrion] <=> Root_CARBON-DIOXIDE [cytosol]. Root R CO2 mc, no gene assigned.
- Root_CARBON-DIOXIDE [compartment x] <=> Root_CARBON-DIOXIDE [cytosol]. Root R CO2 xc, no gene assigned.
- Root_MALONYL-ACP [compartment p] + Root_Octanoyl-ACPs [compartment p] + Root_PROTON [compartment p] => Root_3-oxo-decanoyl-ACPs [compartment p] + Root_ACP [cytosol] + Root_CARBON-DIOXIDE [compartment p]. Root R RXN-9527 p, encoded by Root_GN7V-56671 or Root_GN7V-63542 or Root_GN7V-67204.
- Root_Decanoyl-ACPs [compartment p] + Root_MALONYL-ACP [compartment p] + Root_PROTON [compartment p] => Root_3-oxo-dodecanoyl-ACPs [compartment p] + Root_ACP [cytosol] + Root_CARBON-DIOXIDE [compartment p]. Root R RXN-9531 p, encoded by Root_GN7V-56671 or Root_GN7V-63542 or Root_GN7V-67204.
- Root_Dodecanoyl-ACPs [compartment p] + Root_MALONYL-ACP [compartment p] + Root_PROTON [compartment p] => Root_3-oxo-myristoyl-ACPs [compartment p] + Root_ACP [cytosol] + Root_CARBON-DIOXIDE [compartment p]. Root R RXN-9535 p, encoded by Root_GN7V-56671 or Root_GN7V-63542 or Root_GN7V-67204.
- Root_MALONYL-ACP [compartment p] + Root_Myristoyl-ACPs [compartment p] + Root_PROTON [compartment p] => Root_3-oxo-palmitoyl-ACPs [compartment p] + Root_ACP [cytosol] + Root_CARBON-DIOXIDE [compartment p]. Root R RXN-9539 p, encoded by Root_GN7V-56671 or Root_GN7V-63542 or Root_GN7V-67204.
- 0.25 Root_ATP [cytosol] + Root_PROTON [compartment p] => 0.25 Root_ADP [cytosol] + 1.25 Root_PROTON [cytosol] + 0.25 Root_Pi [cytosol]. Root R PROTON pc, no gene assigned.
- 0.25 Root_ATP [cytosol] + 0.75 Root_PROTON [cytosol] => 0.25 Root_ADP [cytosol] + Root_PROTON [compartment x] + 0.25 Root_Pi [cytosol]. Root R PROTON cx, no gene assigned.
- 0.25 Root_ATP [cytosol] + Root_PROTON [compartment x] => 0.25 Root_ADP [cytosol] + 1.25 Root_PROTON [cytosol] + 0.25 Root_Pi [cytosol]. Root R PROTON xc, no gene assigned.
- Root_GLC-6-P [compartment p] + Root_Pi [cytosol] <=> Root_GLC-6-P [cytosol] + Root_Pi [compartment p]. Root R G6P Pi pc, no gene assigned.
- Root_GAP [compartment p] + Root_Pi [cytosol] <=> Root_GAP [cytosol] + Root_Pi [compartment p]. Root R GAP Pi pc, no gene assigned.
- Root_PHOSPHO-ENOL-PYRUVATE [compartment p] + Root_Pi [cytosol] <=> Root_PHOSPHO-ENOL-PYRUVATE [cytosol] + Root_Pi [compartment p]. Root R PEP Pi pc, no gene assigned.
- Root_Pi [cytosol] + Root_XYLULOSE-5-PHOSPHATE [compartment p] <=> Root_Pi [compartment p] + Root_XYLULOSE-5-PHOSPHATE [cytosol]. Root R X5P Pi pc, no gene assigned.
- Root_MAL [mitochondrion] + Root_Pi [cytosol] <=> Root_MAL [cytosol] + Root_Pi [mitochondrion]. Root R MAL Pi mc, no gene assigned.
- Root_2-KETOGLUTARATE [compartment p] + Root_MAL [cytosol] <=> Root_2-KETOGLUTARATE [cytosol] + Root_MAL [compartment p]. Root R 2KG MAL pc, no gene assigned.
- Root_2-KETOGLUTARATE [cytosol] + 0.25 Root_ATP [cytosol] => Root_2-KETOGLUTARATE [compartment x] + 0.25 Root_ADP [cytosol] + 0.25 Root_PROTON [cytosol] + 0.25 Root_Pi [cytosol]. Root R 2-KETOGLUTARATE cx, no gene assigned.
- Root_2-KETOGLUTARATE [compartment x] + 0.25 Root_ATP [cytosol] => Root_2-KETOGLUTARATE [cytosol] + 0.25 Root_ADP [cytosol] + 0.25 Root_PROTON [cytosol] + 0.25 Root_Pi [cytosol]. Root R 2-KETOGLUTARATE xc, no gene assigned.
- Root OXALACETIC ACID [mitochondrion] + Root_Pi [cytosol] <=> Root OXALACETIC ACID [cytosol] + Root_Pi [mitochondrion]. Root R OAA Pi mc, no gene assigned.
- Root OXALACETIC ACID [mitochondrion] + Root_SUC [cytosol] <=> Root OXALACETIC ACID [cytosol] + Root_SUC [mitochondrion]. Root R OAA SUC mc, no gene assigned.
- Root_FUM [cytosol] + Root_SUC [mitochondrion] <=> Root_FUM [mitochondrion] + Root_SUC [cytosol]. Root R SUC FUM mc, no gene assigned.
- 0.25 Root_ATP [cytosol] + Root OXALACETIC ACID [cytosol] => 0.25 Root_ADP [cytosol] + Root OXALACETIC ACID [compartment x] + 0.25 Root_PROTON [cytosol] + 0.25 Root_Pi [cytosol]. Root R OAA cx, no gene assigned.
- 0.25 Root_ATP [cytosol] + Root OXALACETIC ACID [compartment x] => 0.25 Root_ADP [cytosol] + Root OXALACETIC ACID [cytosol] + 0.25 Root_PROTON [cytosol] + 0.25 Root_Pi [cytosol]. Root R OAA xc, no gene assigned.
- 0.25 Root_ATP [cytosol] + 0.75 Root_Pi [cytosol] => 0.25 Root_ADP [cytosol] + 0.25 Root_PROTON [cytosol] + Root_Pi [mitochondrion]. Root R Pi H+ cm, no gene assigned.
- 0.25 Root_ATP [cytosol] + Root_Pi [mitochondrion] => 0.25 Root_ADP [cytosol] + 0.25 Root_PROTON [cytosol] + 1.25 Root_Pi [cytosol]. Root R Pi H+ mc, no gene assigned.
- 0.25 Root_ATP [cytosol] + 0.75 Root_Pi [cytosol] => 0.25 Root_ADP [cytosol] + 0.25 Root_PROTON [cytosol] + Root_Pi [compartment x]. Root R Pi cx, no gene assigned.
- 0.25 Root_ATP [cytosol] + Root_Pi [compartment x] => 0.25 Root_ADP [cytosol] + 0.25 Root_PROTON [cytosol] + 1.25 Root_Pi [cytosol]. Root R Pi xc, no gene assigned.
- Root_GLT [compartment p] + Root_MAL [cytosol] <=> Root_GLT [cytosol] + Root_MAL [compartment p]. Root R GLT MAL pc, no gene assigned.
- Root_GLN [mitochondrion] + Root_GLT [cytosol] <=> Root_GLN [cytosol] + Root_GLT [mitochondrion]. Root R GLN GLU mc, no gene assigned.
- Root_GLN [compartment p] + Root_GLT [cytosol] <=> Root_GLN [cytosol] + Root_GLT [compartment p]. Root R GLN GLU pc, no gene assigned.
- Root_GLT [cytosol] + Root_L-ASPARTATE [mitochondrion] <=> Root_GLT [mitochondrion] + Root_L-ASPARTATE [cytosol]. Root R L-ASPARTATE GLU mc, no gene assigned.
- 0.25 Root_ATP [cytosol] + Root_L-ASPARTATE [cytosol] => 0.25 Root_ADP [cytosol] + Root_L-ASPARTATE [compartment p] + 0.25 Root_PROTON [cytosol] + 0.25 Root_Pi [cytosol]. Root R L-ASPARTATE cp, no gene assigned.
- 0.25 Root_ATP [cytosol] + Root_L-ASPARTATE [compartment p] => 0.25 Root_ADP [cytosol] + Root_L-ASPARTATE [cytosol] + 0.25 Root_PROTON [cytosol] + 0.25 Root_Pi [cytosol]. Root R L-ASPARTATE pc, no gene assigned.
- 0.25 Root_ATP [cytosol] + Root_L-ASPARTATE [cytosol] => 0.25 Root_ADP [cytosol] + Root_L-ASPARTATE [compartment x] + 0.25 Root_PROTON [cytosol] + 0.25 Root_Pi [cytosol]. Root R L-ASPARTATE cx, no gene assigned.
- 0.25 Root_ATP [cytosol] + Root_L-ASPARTATE [compartment x] => 0.25 Root_ADP [cytosol] + Root_L-ASPARTATE [cytosol] + 0.25 Root_PROTON [cytosol] + 0.25 Root_Pi [cytosol]. Root R L-ASPARTATE xc, no gene assigned.
- 0.25 Root_ATP [cytosol] + Root_GLT [cytosol] => 0.25 Root_ADP [cytosol] + Root_GLT [compartment x] + 0.25 Root_PROTON [cytosol] + 0.25 Root_Pi [cytosol]. Root R GLT cx, no gene assigned.
- 0.25 Root_ATP [cytosol] + Root_GLT [compartment x] => 0.25 Root_ADP [cytosol] + Root_GLT [cytosol] + 0.25 Root_PROTON [cytosol] + 0.25 Root_Pi [cytosol]. Root R GLT xc, no gene assigned.
- 0.25 Root_ATP [cytosol] + Root_MAL [cytosol] => 0.25 Root_ADP [cytosol] + Root_MAL [compartment x] + 0.25 Root_PROTON [cytosol] + 0.25 Root_Pi [cytosol]. Root R MAL cx, no gene assigned.
- 0.25 Root_ATP [cytosol] + Root_MAL [compartment x] => 0.25 Root_ADP [cytosol] + Root_MAL [cytosol] + 0.25 Root_PROTON [cytosol] + 0.25 Root_Pi [cytosol]. Root R MAL xc, no gene assigned.
- Root_10-FORMYL-THF [compartment p] + 0.25 Root_ATP [cytosol] => Root_10-FORMYL-THF [cytosol] + 0.25 Root_ADP [cytosol] + 0.25 Root_PROTON [cytosol] + 0.25 Root_Pi [cytosol]. Root R 10-FORMYL-THF pc, no gene assigned.
- Root_3-KETOBUTYRATE [cytosol] + 0.25 Root_ATP [cytosol] => Root_3-KETOBUTYRATE [mitochondrion] + 0.25 Root_ADP [cytosol] + 0.25 Root_PROTON [cytosol] + 0.25 Root_Pi [cytosol]. Root R 2KETOBUTYRYL-TRANS cm, no gene assigned.
- Root_3-KETOBUTYRATE [mitochondrion] + 0.25 Root_ATP [cytosol] => Root_3-KETOBUTYRATE [cytosol] + 0.25 Root_ADP [cytosol] + 0.25 Root_PROTON [cytosol] + 0.25 Root_Pi [cytosol]. Root R 2KETOBUTYRYL-TRANS mc, no gene assigned.
- Root_2-OXOBUTANOATE [cytosol] + 0.25 Root_ATP [cytosol] => Root_2-OXOBUTANOATE [compartment p] + 0.25 Root_ADP [cytosol] + 0.25 Root_PROTON [cytosol] + 0.25 Root_Pi [cytosol]. Root R 2OXOBUT-TRANS cp, no gene assigned.

Subsystem: Transport